One subsystem of KB1 (AGStecher/OMM12-Resource), a genome-scale metabolic model of Enterococcus faecalis: 5 reactions and 2 genes.

1. alpha-D-Glucose 1-phosphate 1,6-phosphomutase, EC 5.4.2.2, 2.7.5.1
   Glucose-1-phosphate <-> D-glucose-6-phosphate  (cytosol)
   Genes: QQR12688_1

2. D-Ribose 1,5-phosphomutase, EC 5.4.2.7, 2.7.5.6
   Ribose 1-phosphate <-> ribose-5-phosphate  (cytosol)
   Genes: QQR11020_1 or QQR12688_1

3. alpha-D-Hexose 1-phosphate 1,6-phosphomutase, EC 5.4.2.2, 2.7.5.1
   alpha-D-Hexose 1-phosphate <-> alpha-D-Hexose 6-phosphate  (cytosol)
   Genes: QQR12688_1

4. alpha-D-glucose 1,6-phosphomutase, EC 5.4.2.2, 2.7.5.1
   Glucose-1-phosphate <-> beta-D-Glucose 6-phosphate  (cytosol)
   Genes: QQR12688_1

5. D-Ribose 1,5-phosphomutase, EC 5.4.2.7, 2.7.5.6
   Ribose 1-phosphate <-> alpha-D-Ribose 5-phosphate  (cytosol)
   Genes: QQR11020_1 or QQR12688_1

Subsystem: glycogen biosynthesis I (from ADP-D-Glucose)